De Novo Triacylglycerol Biosynthesis TG(i-24:0/i-19:0/i-15:0) (SMP0150021, PW151690)

Organism: Mus musculus
Category: Metabolite Pathway / Metabolic
Propagated by homology from PW044101

Summary:
A triglyceride (TG, triacylglycerol, TAG, or triacylglyceride) is an ester derived from glycerol and three fatty acids. Triglycerides are the main constituents of body fat in humans and other animals, as well as vegetable fat. They are also present in the blood to enable the bidirectional transference of adipose fat and blood glucose from the liver, and are a major component of human skin oils. (Wikipedia) De novo biosynthesis of triglycerides is also known as the phosphatidic acid pathway, and it is mainly associated with the liver and adipose tissue. All membrane-localized enzymes are coloured dark green in the image. First, dihydroxyacetone phosphate (or glycerone phosphate) from glycolysis is used by the cytosolic enzyme glycerol-3-phosphate dehydrogenase [NAD(+)] to synthesize sn-glycerol 3-phosphate. Second, the mitochondrial outer membrane enzyme glycerol-3-phosphate acyltransferase esterifies an acyl-group to the sn-1 position of sn-glycerol 3-phosphate to form 1-acyl-sn-glycerol 3-phosphate (lysophosphatidic acid or LPA). The next three steps are localized to the endoplasmic reticulum membrane. The enzyme 1-acyl-sn-glycerol-3-phosphate acyltransferase converts LPA into phosphatidic acid (1,2-diacyl-sn-glycerol 3-phosphate) by esterifying an acyl-group to the sn-2 position of the glycerol backbone. Next, magnesium-dependent phosphatidate phosphatase catalyzes the conversion of phosphatidic acid into diacylglycerol. Last, the enzyme diacylglycerol O-acyltransferase synthesizes triacylglycerol from diacylglycerol and a fatty acyl-CoA.

Reactions among these elements:
1. Dihydroxyacetone phosphate + NADH => Glycerol 3-phosphate + NAD; enzyme: Glycerol-3-phosphate dehydrogenase [NAD(+)], cytoplasmic (Gpd1)
2. Isotetracosanoyl-CoA + Glycerol 3-phosphate => Coenzyme A + LysoPA(i-24:0/0:0); enzyme: Glycerol-3-phosphate acyltransferase (Gpam)
3. LysoPA(i-24:0/0:0) + Isononadecanoyl-CoA => Coenzyme A + PA(i-24:0/i-19:0); enzyme: 1-Acyl-sn-glycerol-3-phosphate acyltransferase
4. PA(i-24:0/i-19:0) + Water => DG(i-24:0/i-19:0/0:0) + Phosphate; enzyme: Phosphatidate phosphatase
5. DG(i-24:0/i-19:0/0:0) + Isopentadecanoyl-CoA => TG(i-24:0/i-19:0/i-15:0) + Coenzyme A; enzyme: Diacylglycerol O-acyltransferase

Proteins:
Glycerol-3-phosphate dehydrogenase [NAD(+)], cytoplasmic (Gpd1, P13707)

Metabolites:
Coenzyme A; DG(i-24:0/i-19:0/0:0); Dihydroxyacetone phosphate; Glycerol 3-phosphate; Hydrogen Ion; Isononadecanoyl-CoA; Isopentadecanoyl-CoA; Isotetracosanoyl-CoA; LysoPA(i-24:0/0:0); NAD; NADH; PA(i-24:0/i-19:0); Phosphate; TG(i-24:0/i-19:0/i-15:0); Water

References:
PMID 3027100, PMID 3755721, PMID 3015943, PMID 1721057, PMID 16682971, PMID 16141072, PMID 9299423, PMID 14656967, PMID 15367102, PMID 11792863, PMID 11138012, PMID 9789033